# Cardiolipin Biosynthesis CL(14:0/18:0/i-18:0/24:0) (SMP0200810)

Organism: Homo sapiens
Category: Metabolite Pathway / Metabolic

## Summary
Cardiolipin (CL) is an important component of the inner mitochondrial membrane where it constitutes about 20% of the total lipid composition. It is essential for the optimal function of numerous enzymes that are involved in mitochondrial energy metabolism (Wikipedia). Cardiolipin biosynthesis occurs mainly in the mitochondria, but there also exists an alternative synthesis route for CDP-diacylglycerol that takes place in the endoplasmic reticulum. This second route may supplement this pathway. All membrane-localized enzymes are coloured dark green in the image. First, dihydroxyacetone phosphate (or glycerone phosphate) from glycolysis is used by the cytosolic enzyme glycerol-3-phosphate dehydrogenase [NAD(+)] to synthesize sn-glycerol 3-phosphate. Second, the mitochondrial outer membrane enzyme glycerol-3-phosphate acyltransferase esterifies an acyl-group to the sn-1 position of sn-glycerol 3-phosphate to form 1-acyl-sn-glycerol 3-phosphate (lysophosphatidic acid or LPA). Third, the enzyme 1-acyl-sn-glycerol-3-phosphate acyltransferase converts LPA into phosphatidic acid (PA or 1,2-diacyl-sn-glycerol 3-phosphate) by esterifying an acyl-group to the sn-2 position of the glycerol backbone. PA is then transferred to the inner mitochondrial membrane to continue cardiolipin synthesis. Fourth, magnesium-dependent phosphatidate cytidylyltransferase catalyzes the conversion of PA into CDP-diacylglycerol. Fifth, CDP-diacylglycerol--glycerol-3-phosphate 3-phosphatidyltransferase synthesizes phosphatidylglycerophosphate (PGP). Sixth, phosphatidylglycerophosphatase and protein-tyrosine phosphatase dephosphorylates PGP to form phosphatidylglycerol (PG). Last, cardiolipin synthase catalyzes the synthesis of cardiolipin by transferring a phosphatidyl group from a second CDP-diacylglycerol to PG. It requires a divalent metal cation cofactor.

## References
PMID 16678169, PMID 21173190, PMID 22409430, PMID 16460752, PMID 24549054, PMID 7772607, PMID 14702039, PMID 17974005